A KEGG organism pathway
Organism: Serratia fonticola DSM 4576 (Prokaryotes > Bacteria > Enterobacteria > Serratia)
Genes are placed on KEGG's reference pathway by orthology. The organism may not use every step.

Reaction sequence 1
1) L-Glutamine => Carbamoyl phosphate. 2 ATP + L-Glutamine + HCO3- + H2O <=> 2 ADP + Orthophosphate + L-Glutamate + Carbamoyl phosphate (R00575, EC 6.3.5.5). Catalysed by carbamoyl-phosphate synthase large subunit: carB (WN53_11820); carbamoyl-phosphate synthase small subunit: WN53_11815.
2) Carbamoyl phosphate => N-Carbamoyl-L-aspartate. Carbamoyl phosphate + L-Aspartate <=> Orthophosphate + N-Carbamoyl-L-aspartate (R01397, EC 2.1.3.2). Catalysed by aspartate carbamoyltransferase catalytic subunit: WN53_10870; aspartate carbamoyltransferase regulatory subunit: WN53_10865.
3) N-Carbamoyl-L-aspartate <=> (S)-Dihydroorotate. (S)-Dihydroorotate + H2O <=> N-Carbamoyl-L-aspartate (R01993, EC 3.5.2.3). Catalysed by dihydroorotase: WN53_19175, WN53_04890.
4) (S)-Dihydroorotate <=> Orotate. (S)-Dihydroorotate + Quinone <=> Orotate + Hydroquinone (R01868, EC 1.3.5.2). Catalysed by dihydroorotate dehydrogenase: WN53_17975.
5) Orotate + 5-Phospho-alpha-D-ribose 1-diphosphate <=> Orotidine 5'-phosphate. Orotidine 5'-phosphate + Diphosphate <=> Orotate + 5-Phospho-alpha-D-ribose 1-diphosphate (R01870, EC 2.4.2.10). Catalysed by orotate phosphoribosyltransferase: pyrE (WN53_07360).
6) Orotidine 5'-phosphate => UMP. Orotidine 5'-phosphate <=> UMP + CO2 (R00965, EC 4.1.1.23). Catalysed by orotidine-5'-phosphate decarboxylase: WN53_21970.

Reaction sequence 2
1) UDP => dUDP. dUDP + Thioredoxin disulfide + H2O <=> Thioredoxin + UDP (R02018, EC 1.17.4.1). Catalysed by ribonucleoside-diphosphate reductase alpha chain: WN53_01385, WN53_25460; ribonucleoside-diphosphate reductase beta chain: WN53_01390, WN53_25465.
2) dUDP <=> dUTP. ATP + dUDP <=> ADP + dUTP (R02331, EC 2.7.4.6). Catalysed by nucleoside-diphosphate kinase: WN53_00740.
3) dUTP => dUMP. dUTP + H2O <=> dUMP + Diphosphate (R02100, EC 3.6.1.23). Catalysed by dUTP diphosphatase: WN53_07350.
4) dUMP => dTMP. dUMP + 5,10-Methylenetetrahydrofolate <=> Dihydrofolate + dTMP (R02101, EC 2.1.1.45). Catalysed by thymidylate synthase: WN53_01940.
5) dTMP => dTDP. ATP + dTMP <=> ADP + dTDP (R02094, EC 2.7.4.9). Catalysed by dTMP kinase: WN53_19245.
6) dTDP <=> dTTP. ATP + dTDP <=> ADP + dTTP (R02093, EC 2.7.4.6). Catalysed by nucleoside-diphosphate kinase: WN53_00740.

Reaction sequence 3
1) UMP <=> UDP. ATP + UMP <=> ADP + UDP (R00158, EC 2.7.4.22). Catalysed by uridylate kinase: WN53_01735.
2) UDP <=> UTP. ATP + UDP <=> ADP + UTP (R00156, EC 2.7.4.6). Catalysed by nucleoside-diphosphate kinase: WN53_00740.
3) UTP => CTP. ATP + UTP + Ammonia <=> ADP + Orthophosphate + CTP (R00571, EC 6.3.4.2). Catalysed by CTP synthase: pyrG (WN53_12520). Alternatively: ATP + UTP + L-Glutamine + H2O <=> ADP + Orthophosphate + CTP + L-Glutamate (R00573, EC 6.3.4.2). Catalysed by CTP synthase: pyrG.
4) CTP <=> CDP. ATP + CDP <=> ADP + CTP (R00570, EC 2.7.4.6). Catalysed by nucleoside-diphosphate kinase: WN53_00740.

Reaction sequence 4
1) ADP => dADP. dADP + Thioredoxin disulfide + H2O <=> Thioredoxin + ADP (R02017, EC 1.17.4.1). Catalysed by ribonucleoside-diphosphate reductase alpha chain: WN53_01385, WN53_25460; ribonucleoside-diphosphate reductase beta chain: WN53_01390, WN53_25465.
2) dADP => dATP. ATP + dADP <=> ADP + dATP (R01137, EC 2.7.4.6). Catalysed by nucleoside-diphosphate kinase: WN53_00740.
3) New starting compound: GDP => dGDP. dGDP + Thioredoxin disulfide + H2O <=> GDP + Thioredoxin (R02019, EC 1.17.4.1). Catalysed by ribonucleoside-diphosphate reductase alpha chain: WN53_01385, WN53_25460; ribonucleoside-diphosphate reductase beta chain: WN53_01390, WN53_25465.
4) dGDP => dGTP. ATP + dGDP <=> ADP + dGTP (R01857, EC 2.7.4.6). Catalysed by nucleoside-diphosphate kinase: WN53_00740.
5) New starting compound: CDP => dCDP. dCDP + Thioredoxin disulfide + H2O <=> Thioredoxin + CDP (R02024, EC 1.17.4.1). Catalysed by ribonucleoside-diphosphate reductase alpha chain: WN53_01385, WN53_25460; ribonucleoside-diphosphate reductase beta chain: WN53_01390, WN53_25465.
6) dCDP <=> dCTP. ATP + dCDP <=> ADP + dCTP (R02326, EC 2.7.4.6). Catalysed by nucleoside-diphosphate kinase: WN53_00740.
7) New starting compound: UDP => dUDP. Reaction R02018 (WN53_01385, WN53_25460, WN53_01390, WN53_25465), as in step 1 of reaction sequence 2.
8) dUDP <=> dUTP. Reaction R02331 (WN53_00740), as in step 2 of reaction sequence 2.

Further reactions
- 5,6-Dihydrouracil <=> 3-Ureidopropionate. 5,6-Dihydrouracil + H2O <=> 3-Ureidopropionate (R02269, EC 3.5.2.2). Catalysed by dihydropyrimidinase: WN53_18665.
- (R)-5,6-Dihydrothymine <=> (R)-3-Ureidoisobutyrate. (R)-5,6-Dihydrothymine + H2O <=> (R)-3-Ureidoisobutyrate (R03055, EC 3.5.2.2). Catalysed by dihydropyrimidinase: WN53_18665.
- 3-Oxopropanoate => 3-Hydroxypropanoate. 3-Hydroxypropanoate + NADP+ <=> 3-Oxopropanoate + NADPH + H+ (R09289, EC 1.1.1.-). Catalysed by 3-hydroxy acid dehydrogenase / malonic semialdehyde reductase: WN53_20640.
- Uracil => UMP. UMP + Diphosphate <=> Uracil + 5-Phospho-alpha-D-ribose 1-diphosphate (R00966, EC 2.4.2.9). Catalysed by uracil phosphoribosyltransferase: upp (WN53_00355).
- UMP => Uridine. UMP + H2O <=> Uridine + Orthophosphate (R00963, EC 3.1.3.5). Catalysed by 5'-nucleotidase: WN53_15525; 5'/3'-nucleotidase: surE (WN53_12720); 5'-nucleotidase / UDP-sugar diphosphatase: ushA (WN53_14565).
- Uridine => UMP. ATP + Uridine <=> ADP + UMP (R00964, EC 2.7.1.48). Catalysed by uridine kinase: WN53_17115.
- Uracil <=> Pseudouridine 5'-phosphate. Uracil + D-Ribose 5-phosphate <=> Pseudouridine 5'-phosphate + H2O (R01055, EC 4.2.1.70). Catalysed by pseudouridylate synthase: WN53_20690.
- UMP => Uracil. UMP + H2O <=> Uracil + D-Ribose 5-phosphate (R12955, EC 3.2.2.10). Catalysed by pyrimidine/purine-5'-nucleotide nucleosidase: WN53_01825.
- Uridine => UMP. UTP + Uridine <=> UDP + UMP (R00967). Catalysed by uridine kinase: WN53_17115.
- Uridine => UMP. GTP + Uridine <=> GDP + UMP (R00968, EC 2.7.1.48). Catalysed by uridine kinase: WN53_17115.
- Uridine => UMP. ITP + Uridine <=> IDP + UMP (R00970). Catalysed by uridine kinase: WN53_17115.
- Uridine => Uracil. Uridine + H2O <=> Uracil + D-Ribose (R01080, EC 3.2.2.3). Catalysed by pyrimidine-specific ribonucleoside hydrolase: WN53_15425; non-specific riboncleoside hydrolase: WN53_06985; inosine/uridine nucleosidase: rihB (WN53_04995).
- Uridine <=> Uracil. Uridine + Orthophosphate <=> Uracil + alpha-D-Ribose 1-phosphate (R01876, EC 2.4.2.2, 2.4.2.3). Catalysed by pyrimidine-nucleoside phosphorylase: deoA (WN53_03275); uridine phosphorylase: WN53_09680, WN53_15310; purine/pyrimidine-nucleoside phosphorylase: WN53_14030.
- Uridine => UMP. dGTP + Uridine <=> dGDP + UMP (R01880). Catalysed by uridine kinase: WN53_17115.
- Uridine => UMP. dTTP + Uridine <=> dTDP + UMP (R02097). Catalysed by uridine kinase: WN53_17115.
- Uridine => UMP. dCTP + Uridine <=> dCDP + UMP (R02327). Catalysed by uridine kinase: WN53_17115.
- Uridine => UMP. dUTP + Uridine <=> dUDP + UMP (R02332). Catalysed by uridine kinase: WN53_17115.
- dUMP => dUDP. ATP + dUMP <=> ADP + dUDP (R02098, EC 2.7.4.9). Catalysed by dTMP kinase: WN53_19245.
- dUMP => Deoxyuridine. dUMP + H2O <=> Deoxyuridine + Orthophosphate (R02102, EC 3.1.3.5, 3.1.3.89). Catalysed by 5'-nucleotidase: WN53_15525; 5'/3'-nucleotidase: surE; 5'-deoxynucleotidase: WN53_25655; 5'-nucleotidase / UDP-sugar diphosphatase: ushA.
- Deoxyuridine => dUMP. ATP + Deoxyuridine <=> ADP + dUMP (R02099, EC 2.7.1.21). Catalysed by thymidine kinase: WN53_22250.
- Deoxyuridine <=> Uracil. Deoxyuridine + Orthophosphate <=> Uracil + 2-Deoxy-D-ribose 1-phosphate (R02484, EC 2.4.2.2, 2.4.2.3, 2.4.2.4). Catalysed by pyrimidine-nucleoside phosphorylase: deoA; uridine phosphorylase: WN53_09680, WN53_15310; thymidine phosphorylase: WN53_11600.
- dTMP => Thymidine. dTMP + H2O <=> Thymidine + Orthophosphate (R01569, EC 3.1.3.5, 3.1.3.89). Catalysed by 5'-nucleotidase: WN53_15525; 5'/3'-nucleotidase: surE; 5'-deoxynucleotidase: WN53_25655; 5'-nucleotidase / UDP-sugar diphosphatase: ushA.
- Thymidine => dTMP. ATP + Thymidine <=> ADP + dTMP (R01567, EC 2.7.1.21). Catalysed by thymidine kinase: WN53_22250.
- dTMP => Thymine. dTMP + H2O <=> Thymine + 2-Deoxy-D-ribose 1-phosphate (R12956, EC 3.2.2.10). Catalysed by pyrimidine/purine-5'-nucleotide nucleosidase: WN53_01825.
- Thymidine <=> Thymine + 2-Deoxy-D-ribose 1-phosphate. Thymidine + Orthophosphate <=> Thymine + 2-Deoxy-D-ribose 1-phosphate (R01570, EC 2.4.2.2, 2.4.2.4). Catalysed by pyrimidine-nucleoside phosphorylase: deoA; thymidine phosphorylase: WN53_11600; purine/pyrimidine-nucleoside phosphorylase: WN53_14030.
- dTTP => dTMP. dTTP + H2O <=> dTMP + Diphosphate (R11323, EC 3.6.1.9, 3.6.1.-). Catalysed by nucleoside triphosphate diphosphatase: mazG (WN53_12515); nucleoside triphosphate pyrophosphatase: WN53_05145.
- UTP => UMP. UTP + H2O <=> UMP + Diphosphate (R00662, EC 3.6.1.9, 3.6.1.-). Catalysed by nucleoside triphosphate diphosphatase: mazG; nucleoside triphosphate pyrophosphatase: WN53_05145; UTP pyrophosphatase: WN53_04520.
- UTP => dUTP. UTP + Formate <=> dUTP + CO2 + H2O (R11635, EC 1.1.98.6). Catalysed by ribonucleoside-triphosphate reductase (formate): WN53_10800.
- CTP => CMP. CTP + H2O <=> CMP + Diphosphate (R00515, EC 3.6.1.65, 3.6.1.9, 3.6.1.-). Catalysed by nucleoside triphosphate diphosphatase: mazG; nucleoside triphosphate pyrophosphatase: WN53_05145; (d)CTP diphosphatase: WN53_22310.
- CMP => Cytosine. CMP + H2O <=> Cytosine + D-Ribose 5-phosphate (R00510, EC 3.2.2.10). Catalysed by pyrimidine/purine-5'-nucleotide nucleosidase: WN53_01825.
- Cytosine => Uracil. Cytosine + H2O <=> Uracil + Ammonia (R00974, EC 3.5.4.1). Catalysed by cytosine/creatinine deaminase: WN53_06125.
- Cytosine <=> Cytidine. Cytidine + Orthophosphate <=> Cytosine + alpha-D-Ribose 1-phosphate (R02296, EC 2.4.2.2). Catalysed by pyrimidine-nucleoside phosphorylase: deoA; purine/pyrimidine-nucleoside phosphorylase: WN53_14030.
- Cytidine => CMP. ATP + Cytidine <=> ADP + CMP (R00513, EC 2.7.1.48). Catalysed by uridine kinase: WN53_17115.
- CMP => Cytidine. CMP + H2O <=> Cytidine + Orthophosphate (R00511, EC 3.1.3.5). Catalysed by 5'-nucleotidase: WN53_15525; 5'/3'-nucleotidase: surE; 5'-nucleotidase / UDP-sugar diphosphatase: ushA.
- Cytidine => CMP. UTP + Cytidine <=> UDP + CMP (R00516). Catalysed by uridine kinase: WN53_17115.
- CMP <=> CDP. ATP + CMP <=> ADP + CDP (R00512, EC 2.7.4.25). Catalysed by CMP/dCMP kinase: WN53_17815.
- dCTP => dCMP. dCTP + H2O <=> dCMP + Diphosphate (R01668, EC 3.6.1.65). Catalysed by (d)CTP diphosphatase: WN53_22310.
- dCMP => Deoxycytidine. dCMP + H2O <=> Deoxycytidine + Orthophosphate (R01664, EC 3.1.3.5, 3.1.3.89). Catalysed by 5'-nucleotidase: WN53_15525; 5'/3'-nucleotidase: surE; 5'-deoxynucleotidase: WN53_25655; 5'-nucleotidase / UDP-sugar diphosphatase: ushA.
- dCMP <=> dCDP. ATP + dCMP <=> ADP + dCDP (R01665, EC 2.7.4.25). Catalysed by CMP/dCMP kinase: WN53_17815.
- 2'-Deoxy-5-hydroxymethylcytidine-5'-diphosphate => 2'-Deoxy-5-hydroxymethylcytidine-5'-triphosphate. 2'-Deoxy-5-hydroxymethylcytidine-5'-diphosphate + ATP <=> 2'-Deoxy-5-hydroxymethylcytidine-5'-triphosphate + ADP (R00139, EC 2.7.4.6). Catalysed by nucleoside-diphosphate kinase: WN53_00740.
- Deoxycytidine => Deoxyuridine. Deoxycytidine + H2O <=> Deoxyuridine + Ammonia (R02485, EC 3.5.4.5). Catalysed by cytidine deaminase: WN53_17070.
- dCTP => dUTP. dCTP + H2O <=> dUTP + Ammonia (R02325, EC 3.5.4.13). Catalysed by dCTP deaminase: WN53_17120.
- Cytidine => CMP. GTP + Cytidine <=> GDP + CMP (R00517, EC 2.7.1.48). Catalysed by uridine kinase: WN53_17115.
- Cytidine => CMP. dATP + Cytidine <=> dADP + CMP (R01548). Catalysed by uridine kinase: WN53_17115.
- Cytidine => Uridine. Cytidine + H2O <=> Uridine + Ammonia (R01878, EC 3.5.4.5). Catalysed by cytidine deaminase: WN53_17070.
- Cytidine => CMP. dGTP + Cytidine <=> dGDP + CMP (R02091). Catalysed by uridine kinase: WN53_17115.
- Cytidine => Cytosine. Cytidine + H2O <=> Cytosine + D-Ribose (R02137, EC 3.2.2.8). Catalysed by pyrimidine-specific ribonucleoside hydrolase: WN53_15425; non-specific riboncleoside hydrolase: WN53_06985.
- Cytidine => CMP. dCTP + Cytidine <=> dCDP + CMP (R02371). Catalysed by uridine kinase: WN53_17115.
- Cytidine => CMP. dUTP + Cytidine <=> dUDP + CMP (R02372). Catalysed by uridine kinase: WN53_17115.
- CTP => dCTP. CTP + Formate <=> dCTP + CO2 + H2O (R11636, EC 1.1.98.6). Catalysed by ribonucleoside-triphosphate reductase (formate): WN53_10800.
- 5-Methylcytosine => Thymine. 5-Methylcytosine + H2O <=> Thymine + Ammonia (R01411, EC 3.5.4.1). Catalysed by cytosine/creatinine deaminase: WN53_06125.
- Pseudouridine => Pseudouridine 5'-phosphate. ATP + Pseudouridine <=> ADP + Pseudouridine 5'-phosphate (R03315, EC 2.7.1.83). Catalysed by pseudouridine kinase: WN53_20685.
- 2',3'-Cyclic UMP => 3'-UMP. 2',3'-Cyclic UMP + H2O <=> 3'-UMP (R03538, EC 3.1.4.16). Catalysed by 2',3'-cyclic-nucleotide 2'-phosphodiesterase / 3'-nucleotidase: WN53_06525, cpdB (WN53_10415), cpdB (WN53_03280).
- 3'-UMP => Uridine. 3'-UMP + H2O <=> Uridine + Orthophosphate (R01877, EC 3.1.3.6). Catalysed by 2',3'-cyclic-nucleotide 2'-phosphodiesterase / 3'-nucleotidase: WN53_06525, cpdB; 5'/3'-nucleotidase: surE.
- 2',3'-Cyclic CMP => 3'-CMP. 2',3'-Cyclic CMP + H2O <=> 3'-CMP (R03929, EC 3.1.4.16). Catalysed by 2',3'-cyclic-nucleotide 2'-phosphodiesterase / 3'-nucleotidase: WN53_06525, cpdB.
- 3'-CMP => Cytidine. 3'-CMP + H2O <=> Cytidine + Orthophosphate (R02370, EC 3.1.3.6). Catalysed by 2',3'-cyclic-nucleotide 2'-phosphodiesterase / 3'-nucleotidase: WN53_06525, cpdB; 5'/3'-nucleotidase: surE.

Compounds on the reference map, across all species
UDP; DNA; RNA; CMP; CTP; L-Glutamine; UTP; Urea; beta-Alanine; UMP; Uracil; CDP; 5-Phospho-alpha-D-ribose 1-diphosphate; Carbamoyl phosphate; Thymine; Thymidine; 3-Oxopropanoate; dCMP; Orotate; Uridine; (S)-Dihydroorotate; dTDP; dTMP; dUMP; Cytosine; Malonate; 5,6-Dihydrouracil; N-Carbamoyl-L-aspartate; dCTP; dTTP; dUTP; Cytidine; Deoxyuridine; 2-Deoxy-D-ribose 1-phosphate; dCDP; Barbiturate; Deoxycytidine; 3',5'-Cyclic CMP; 3-Hydroxypropanoate; Orotidine 5'-phosphate; Pseudouridine 5'-phosphate; (R)-3-Amino-2-methylpropanoate; dUDP; 3'-UMP; Carbamate; Pseudouridine; Methylmalonate; 2',3'-Cyclic CMP; 2',3'-Cyclic UMP; 5-Methylcytosine; 3-Ureidopropionate; 5-Hydroxymethyldeoxycytidylate; 5-Methylbarbiturate; 3'-CMP; P1,P4-Bis(5'-uridyl) tetraphosphate; 2'-Deoxy-5-hydroxymethylcytidine-5'-diphosphate; 2'-Deoxy-5-hydroxymethylcytidine-5'-triphosphate; 3-Oxo-3-ureidopropanoate; (Z)-3-Ureidoacrylate peracid; (Z)-3-Peroxyaminoacrylate; Aminoacrylate; Ureidoacrylate; 3-Oxo-3-ureidoisobutyrate; (R)-5,6-Dihydrothymine; (R)-3-Ureidoisobutyrate; 3',5'-Cyclic UMP

This pathway is Pyrimidine metabolism - Serratia fonticola DSM 4576.
KEGG pathway sfw00240
Class: Metabolism > Nucleotide metabolism

Modules complete in this genome
- De novo pyrimidine biosynthesis, glutamine (+ PRPP) => UMP (M00051)
- Pyrimidine ribonucleotide biosynthesis, UMP => UDP/UTP,CDP/CTP (M00052)
- Deoxyribonucleotide biosynthesis, ADP/GDP/CDP/UDP => dATP/dGTP/dCTP/dUTP (M00053)
- Pyrimidine deoxyribonucleotide biosynthesis, UDP => dTTP (M00938)

Related pathways
- Pentose phosphate pathway; Arginine biosynthesis; Alanine, aspartate and glutamate metabolism; Valine, leucine and isoleucine degradation; beta-Alanine metabolism
